Reactions with no subsystem in Peptoniphilus coxii DNF00729
Subsystem of AGORA2 Peptoniphilus coxii DNF00729, a genome-scale metabolic model of Peptoniphilus coxii DNF00729, version 2.01. It holds 1 reaction.

- 0.0079397 10-Formyltetrahydrofolate + 0.0079397 2-Demethylmenaquinone 8 + 0.0079397 5-Methyltetrahydrofolate + 0.0079397 acyl carrier protein + 0.0018061 Peptidoglycan polymer (n subunits) + 0.0079397 Adenosylcobalamin + 0.0018061 Anteisoheptadecanoyllipoteichoic acid (n=24), linked, unsubstituted + 0.0018061 Anteisoheptadecanoyllipoteichoic acid (n=24), linked, N-acetyl-D-glucosamine + 0.0018061 Anteisoheptadecanoyllipoteichoic acid (n=24), linked, D-alanine substituted + 0.0018061 Anteisoheptadecanoyllipoteichoic acid (n=24), linked, glucose substituted + 0.26756 L-alanine + 0.0079397 S-Adenosyl-L-methionine + 0.1934 L-arginine + 0.14833 L-asparagine + 0.14833 L-aspartate + 41.2914 ATP + 0.0079397 calcium(2+) + 0.0079397 Chloride + 0.0085871 cardiolipin (tetraoctadecanoyl, n-C18:0) + 0.0085871 cardiolipin (14-methyl-hexadecanoyl, anteiso-C17) + 0.0085871 cardiolipin (15-methyl-hexadecanoyl, iso-C17) + 0.0079397 CoA + 0.0079397 Co2+ + 0.026124 CTP + 0.0079397 Cu2+ + 0.056954 L-cysteine + 0.014862 dATP + 0.012013 dCTP + 0.012013 dGTP + DNA replication + 0.014862 dTTP + 0.0079397 FAD + 0.0079397 Fe2+ + 0.0079397 Fe3+ + 0.261 L-glutamine + 0.261 L-glutamate + 0.40933 Glycine + 0.0018061 glycerol teichoic acid (n=45), linked, unsubstituted + 0.0018061 glycerol teichoic acid (n=45), linked, D-ala substituted + 0.0018061 glycerol teichoic acid (n=45), linked, glucose substituted + 0.0079397 Reduced glutathione + 0.042403 GTP + 41.257 H+ + 0.081948 L-histidine + 0.0018061 Isoheptadecanoyllipoteichoic acid (n=24), linked, unsubstituted + 0.0018061 Isoheptadecanoyllipoteichoic acid (n=24), linked, N-acetyl-D-glucosamine + 0.0018061 Isoheptadecanoyllipoteichoic acid (n=24), linked, D-alanine substituted + 0.0018061 Isoheptadecanoyllipoteichoic acid (n=24), linked, glucose substituted + 0.27043 L-isoleucine + 0.0079397 potassium + 0.34746 L-leucine + 0.3237 L-lysine + 0.1135 L-methionine + 0.0079397 magnesium + 0.0079397 Mn2+ + 0.0079397 Menaquinone 8 + 0.0079397 NAD+ + 0.0079397 NADP+ + 0.0085871 phosphatidylethanolamine (dioctadecanoyl, n-C18:0) + 0.0085871 Phosphatidylethanolamine (14-methyl-hexadecanoyl, anteiso-C17) + 0.0085871 Phosphatidylethanolamine (15-methyl-hexadecanoyl, iso-C17) + 0.0085871 Phosphatidylglycerol (dioctadecanoyl, n-C18:0) + 0.0085871 Phosphatidylglycerol (14-methyl-hexadecanoyl, anteiso-C17) + 0.0085871 Phosphatidylglycerol (15-methyl-hexadecanoyl, iso-C17) + 0.17619 L-phenylalanine + 0.0079397 Protoheme + 0.16103 L-proline + Protein biosynthesis + 0.0079397 Putrescine + 0.0079397 Pyridoxal 5-phosphate + 0.0079397 Ubiquinone-8 + 0.0079397 Riboflavin + RNA transcription + 0.21675 L-serine + 0.0079397 Siroheme + 0.0079397 sulfate + 0.0079397 Spermidine + 0.0018061 Stearoyllipoteichoic acid (n=24), linked, unsubstituted + 0.0018061 Stearoyllipoteichoic acid (n=24), linked, N-acetyl-D-glucosamine + 0.0018061 Stearoyllipoteichoic acid (n=24), linked, D-alanine substituted + 0.0018061 Stearoyllipoteichoic acid (n=24), linked, glucose substituted + 0.0018061 minor teichoic acid (acetylgalactosamine glucose phosphate, n=30) + 0.0079397 5,6,7,8-Tetrahydrofolate + 0.0079397 Thiamine diphosphate + 0.18684 L-threonine + 0.054496 L-tryptophan + 0.11104 L-tyrosine + 0.0018061 Undecaprenyl diphosphate + 0.028225 UTP + 0.30772 L-valine + 0.0079397 Zinc → 0.0072242 Peptidoglycan polymer (n-1 subunits) + 41.257 ADP + 0.0079397 apoprotein + Produced biomass + 0.0079397 Cobinamide + 0.0079397 5,6-Dimethylbenzimidazole + 45.354 H2O + 41.2491 phosphate + 0.1849 Diphosphate in the cytoplasm. bio1, no gene assigned.